A KEGG organism pathway
Organism: Mesorhizobium sp. ANAO-SY3R2 (Prokaryotes > Bacteria > Alphaproteobacteria > Mesorhizobium)
Derived from the reference map by orthology, which does not show that the pathway is active here.

## Reactions
Palmitoyl-CoA => Hexadecanoic acid. Palmitoyl-CoA + H2O <=> CoA + Hexadecanoic acid (R01274, EC 3.1.2.2, 3.1.2.20, 3.1.2.-). Catalysed by acyl-CoA thioesterase I: ABSY17_24710; acyl-CoA thioesterase II: ABSY17_25010; acyl-CoA thioesterase: ABSY17_09210.

The pathway described above: Biosynthesis of unsaturated fatty acids - Mesorhizobium sp. ANAO-SY3R2
KEGG pathway mess01040
Class: Metabolism > Lipid metabolism
